Biotin metabolism in Homo sapiens
Subsystem of SYN (opencobra/COBRA.papers), a genome-scale metabolic model of Homo sapiens. It holds 5 reactions and 2 genes.

1. Apocarboxylase Formation, Mitochondrial
   Apocarboxlase (No Lys Residue) + L-Lysine → H2O + H+ + Apoc-Lysine  (mitochondrion)
   Note: IT faked reaction to balance reaction in human biotin metabolism

2. Holocarboxylase Synthestase (Biotin Protein Ligase), Mitochondrial, EC 3.5.1.12
   Apoc-Lysine + Biotinyl-5-Adenosine-5'-Monophosphate → H+ + AMP + Holocarboxylase (Biotin Covalent Bound To Lys Residue Of Apoc)  (mitochondrion)
   Genes: HLCS
   Note: IT for human biotin metabolism

3. Proteolysis of ApoC-Lys-Biotin, Mitochondrial
   H2O + Holocarboxylase (Biotin Covalent Bound To Lys Residue Of Apoc) → Apocarboxlase (No Lys Residue) + Biocytin  (mitochondrion)

4. Biotinidase (Biotin), Mitochondrial, EC 3.5.1.12
   H2O + Biocytin → L-Lysine + Biotin  (mitochondrion)
   Genes: BTD
   Evidence: PMID 12459313, 15059618
   Note: Also acts on biotin esters IT

5. Biotin-[Acetyl Coenzyme A-Carboxylase] Ligase, Mitochondrial, EC 6.3.4.15
   H+ + ATP + Biotin → Diphosphate + Biotinyl-5-Adenosine-5'-Monophosphate  (mitochondrion)
   Genes: HLCS
   Evidence: PMID 12459313, 7842009